De Novo Triacylglycerol Biosynthesis TG(20:0/24:0/18:4(6Z,9Z,12Z,15Z)) (PW135177)

Organism: Mus musculus
Category: Metabolic
Propagated by homology from PW019891

Summary:
A triglyceride (TG, triacylglycerol, TAG, or triacylglyceride) is an ester derived from glycerol and three fatty acids. Triglycerides are the main constituents of body fat in humans and other animals, as well as vegetable fat. They are also present in the blood to enable the bidirectional transference of adipose fat and blood glucose from the liver, and are a major component of human skin oils. (Wikipedia) De novo biosynthesis of triglycerides is also known as the phosphatidic acid pathway, and it is mainly associated with the liver and adipose tissue. All membrane-localized enzymes are coloured dark green in the image. First, dihydroxyacetone phosphate (or glycerone phosphate) from glycolysis is used by the cytosolic enzyme glycerol-3-phosphate dehydrogenase [NAD(+)] to synthesize sn-glycerol 3-phosphate. Second, the mitochondrial outer membrane enzyme glycerol-3-phosphate acyltransferase esterifies an acyl-group to the sn-1 position of sn-glycerol 3-phosphate to form 1-acyl-sn-glycerol 3-phosphate (lysophosphatidic acid or LPA). The next three steps are localized to the endoplasmic reticulum membrane. The enzyme 1-acyl-sn-glycerol-3-phosphate acyltransferase converts LPA into phosphatidic acid (1,2-diacyl-sn-glycerol 3-phosphate) by esterifying an acyl-group to the sn-2 position of the glycerol backbone. Next, magnesium-dependent phosphatidate phosphatase catalyzes the conversion of phosphatidic acid into diacylglycerol. Last, the enzyme diacylglycerol O-acyltransferase synthesizes triacylglycerol from diacylglycerol and a fatty acyl-CoA.

Reactions among these elements:
1. Dihydroxyacetone phosphate + NADH => Glycerol 3-phosphate + NAD; catalyst: Glycerol-3-phosphate dehydrogenase [NAD(+)], cytoplasmic (Gpd1)
2. Eicosanoyl-CoA + Glycerol 3-phosphate => Coenzyme A + LysoPA(20:0/0:0); catalyst: Glycerol-3-phosphate acyltransferase (Gpam)
3. LysoPA(20:0/0:0) + Tetracosanoyl-CoA   => Coenzyme A + PA(20:0/24:0); catalyst: 1-Acyl-sn-glycerol-3-phosphate acyltransferase (Agpat2)
4. PA(20:0/24:0) + Water => DG(20:0/24:0/0:0) + Phosphate; catalyst: Phosphatidate phosphatase (Lpin1)
5. DG(20:0/24:0/0:0) + Stearidonoyl-CoA => TG(20:0/24:0/18:4(6Z,9Z,12Z,15Z)) + Coenzyme A; catalyst: Diacylglycerol O-acyltransferase

Proteins:
Glycerol-3-phosphate dehydrogenase [NAD(+)], cytoplasmic (Gpd1, P13707)

Metabolites:
Coenzyme A; DG(20:0/24:0/0:0); Dihydroxyacetone phosphate; Eicosanoyl-CoA; Glycerol 3-phosphate; Hydrogen Ion; LysoPA(20:0/0:0); NAD; NADH; PA(20:0/24:0); Phosphate; Stearidonoyl-CoA; Tetracosanoyl-CoA  ; TG(20:0/24:0/18:4(6Z,9Z,12Z,15Z)); Water